A KEGG organism pathway
Organism: Gluconobacter oxydans H24 (Prokaryotes > Bacteria > Alphaproteobacteria > Gluconobacter)
Genes are placed on KEGG's reference pathway by orthology. The organism may not use every step.

Reaction sequence 1:
1) Pyruvate => (S)-2-Acetolactate. (S)-2-Acetolactate + CO2 <=> 2 Pyruvate (R00226, EC 2.2.1.6). Catalysed by acetolactate synthase I/II/III large subunit: B932_1038; acetolactate synthase I/III small subunit: B932_1037.
2) (S)-2-Acetolactate <=> 3-Hydroxy-3-methyl-2-oxobutanoic acid (R05071, EC 1.1.1.86). Catalysed by ketol-acid reductoisomerase: B932_1036.
3) 3-Hydroxy-3-methyl-2-oxobutanoic acid => (R)-2,3-Dihydroxy-3-methylbutanoate. (R)-2,3-Dihydroxy-3-methylbutanoate + NADP+ <=> 3-Hydroxy-3-methyl-2-oxobutanoic acid + NADPH + H+ (R04440, EC 1.1.1.86). Catalysed by ketol-acid reductoisomerase: B932_1036.
  Alternative to steps 2-3: (S)-2-Acetolactate => (R)-2,3-Dihydroxy-3-methylbutanoate. (R)-2,3-Dihydroxy-3-methylbutanoate + NADP+ <=> (S)-2-Acetolactate + NADPH + H+ (R04439, EC 1.1.1.86). Catalysed by ketol-acid reductoisomerase: B932_1036.
4) (R)-2,3-Dihydroxy-3-methylbutanoate => 3-Methyl-2-oxobutanoic acid. (R)-2,3-Dihydroxy-3-methylbutanoate <=> 3-Methyl-2-oxobutanoic acid + H2O (R04441, EC 4.2.1.9). Catalysed by dihydroxy-acid dehydratase: B932_2543.
5) 3-Methyl-2-oxobutanoic acid <=> L-Valine. L-Valine + 2-Oxoglutarate <=> 3-Methyl-2-oxobutanoic acid + L-Glutamate (R01214, EC 2.6.1.42). Catalysed by branched-chain amino acid aminotransferase: B932_1920.
6) New starting compound: 2-Oxobutanoate => (S)-2-Aceto-2-hydroxybutanoate. Pyruvate + 2-Oxobutanoate <=> (S)-2-Aceto-2-hydroxybutanoate + CO2 (R08648, EC 2.2.1.6). Catalysed by acetolactate synthase I/II/III large subunit: B932_1038; acetolactate synthase I/III small subunit: B932_1037.
7) (S)-2-Aceto-2-hydroxybutanoate <=> (R)-3-Hydroxy-3-methyl-2-oxopentanoate (R05069, EC 1.1.1.86). Catalysed by ketol-acid reductoisomerase: B932_1036.
8) (R)-3-Hydroxy-3-methyl-2-oxopentanoate => (R)-2,3-Dihydroxy-3-methylpentanoate. (R)-2,3-Dihydroxy-3-methylpentanoate + NADP+ <=> (R)-3-Hydroxy-3-methyl-2-oxopentanoate + NADPH + H+ (R05068, EC 1.1.1.86). Catalysed by ketol-acid reductoisomerase: B932_1036.
9) (R)-2,3-Dihydroxy-3-methylpentanoate => (S)-3-Methyl-2-oxopentanoic acid. (R)-2,3-Dihydroxy-3-methylpentanoate <=> (S)-3-Methyl-2-oxopentanoic acid + H2O (R05070, EC 4.2.1.9). Catalysed by dihydroxy-acid dehydratase: B932_2543.
10) (S)-3-Methyl-2-oxopentanoic acid <=> L-Isoleucine. L-Isoleucine + 2-Oxoglutarate <=> (S)-3-Methyl-2-oxopentanoic acid + L-Glutamate (R02199, EC 2.6.1.42). Catalysed by branched-chain amino acid aminotransferase: B932_1920.

Reaction sequence 2:
1) L-Glutamate => N-Acetyl-L-glutamate. Acetyl-CoA + L-Glutamate <=> CoA + N-Acetyl-L-glutamate (R00259, EC 2.3.1.1). Catalysed by glutamate N-acetyltransferase / amino-acid N-acetyltransferase: B932_0357.
2) N-Acetyl-L-glutamate => N-Acetyl-L-glutamate 5-phosphate. ATP + N-Acetyl-L-glutamate <=> ADP + N-Acetyl-L-glutamate 5-phosphate (R02649, EC 2.7.2.8). Catalysed by acetylglutamate kinase: B932_0241.
3) N-Acetyl-L-glutamate 5-phosphate => N-Acetyl-L-glutamate 5-semialdehyde. N-Acetyl-L-glutamate 5-semialdehyde + Orthophosphate + NADP+ <=> N-Acetyl-L-glutamate 5-phosphate + NADPH + H+ (R03443, EC 1.2.1.38). Catalysed by N-acetyl-gamma-glutamyl-phosphate reductase: B932_1701.
4) N-Acetyl-L-glutamate 5-semialdehyde => N-Acetylornithine. N-Acetylornithine + 2-Oxoglutarate <=> N-Acetyl-L-glutamate 5-semialdehyde + L-Glutamate (R02283, EC 2.6.1.11). Catalysed by acetylornithine/N-succinyldiaminopimelate aminotransferase: B932_0894.
5) N-Acetylornithine => L-Ornithine. N-Acetylornithine + H2O <=> Acetate + L-Ornithine (R00669, EC 3.5.1.16). Catalysed by acetylornithine deacetylase: B932_2684. Alternatively: N-Acetylornithine + L-Glutamate <=> L-Ornithine + N-Acetyl-L-glutamate (R02282, EC 2.3.1.35). Catalysed by glutamate N-acetyltransferase / amino-acid N-acetyltransferase: B932_0357.

Reaction sequence 3:
1) Oxaloacetate + Acetyl-CoA => Citrate. Citrate + CoA <=> Acetyl-CoA + H2O + Oxaloacetate (R00351, EC 2.3.3.1). Catalysed by citrate synthase: B932_3524.
2) Citrate => Isocitrate. Citrate <=> cis-Aconitate + H2O (R01325, EC 4.2.1.3). Catalysed by aconitate hydratase: B932_1560. Then: Isocitrate <=> cis-Aconitate + H2O (R01900, EC 4.2.1.3). Catalysed by aconitate hydratase: B932_1560. Alternatively: Citrate <=> Isocitrate (R01324, EC 4.2.1.3). Catalysed by aconitate hydratase: B932_1560.
3) Isocitrate => 2-Oxoglutarate. Isocitrate + NAD+ <=> 2-Oxoglutarate + CO2 + NADH + H+ (R00709, EC 1.1.1.41). Catalysed by isocitrate dehydrogenase (NAD+): B932_1561.

Reaction sequence 4:
1) 3-Methyl-2-oxobutanoic acid + Acetyl-CoA => alpha-Isopropylmalate. alpha-Isopropylmalate + CoA <=> Acetyl-CoA + 3-Methyl-2-oxobutanoic acid + H2O (R01213, EC 2.3.3.13). Catalysed by 2-isopropylmalate synthase: B932_0188.
2) alpha-Isopropylmalate => (2R,3S)-3-Isopropylmalate. alpha-Isopropylmalate <=> 2-Isopropylmaleate + H2O (R03968, EC 4.2.1.33). Catalysed by 3-isopropylmalate/(R)-2-methylmalate dehydratase large subunit: B932_2286; 3-isopropylmalate/(R)-2-methylmalate dehydratase small subunit: B932_2287. Then: (2R,3S)-3-Isopropylmalate <=> 2-Isopropylmaleate + H2O (R04001, EC 4.2.1.33). Catalysed by 3-isopropylmalate/(R)-2-methylmalate dehydratase large subunit: B932_2286; 3-isopropylmalate/(R)-2-methylmalate dehydratase small subunit: B932_2287.
3) (2R,3S)-3-Isopropylmalate => 4-Methyl-2-oxopentanoate. (2R,3S)-3-Isopropylmalate + NAD+ <=> (2S)-2-Isopropyl-3-oxosuccinate + NADH + H+ (R04426, EC 1.1.1.85). Catalysed by 3-isopropylmalate dehydrogenase: B932_2288. Then: 4-Methyl-2-oxopentanoate + CO2 <=> (2S)-2-Isopropyl-3-oxosuccinate (R01652). Non-enzymatic.

Reaction sequence 5 (genes listed for only part of it):
1) Pyruvate => (R)-2-Methylmalate. Reaction R07399. No gene is listed for this step.
2) (R)-2-Methylmalate => 2-Methylmaleate. (R)-2-Methylmalate <=> 2-Methylmaleate + H2O (R03896, EC 4.2.1.35). Catalysed by 3-isopropylmalate/(R)-2-methylmalate dehydratase large subunit: B932_2286; 3-isopropylmalate/(R)-2-methylmalate dehydratase small subunit: B932_2287.
3) 2-Methylmaleate => D-erythro-3-Methylmalate. 2-Methylmaleate + H2O <=> D-erythro-3-Methylmalate (R03898, EC 4.2.1.35). Catalysed by 3-isopropylmalate/(R)-2-methylmalate dehydratase large subunit: B932_2286; 3-isopropylmalate/(R)-2-methylmalate dehydratase small subunit: B932_2287.
4) D-erythro-3-Methylmalate => 2-Oxobutanoate. 2-Oxobutanoate + CO2 + NADH + H+ <=> D-erythro-3-Methylmalate + NAD+ (R00994, EC 1.1.1.85). Catalysed by 3-isopropylmalate dehydrogenase: B932_2288.

Further reactions:
  L-Aspartate => 4-Phospho-L-aspartate. ATP + L-Aspartate <=> ADP + 4-Phospho-L-aspartate (R00480, EC 2.7.2.4). Catalysed by aspartate kinase: B932_2489.
  4-Phospho-L-aspartate => L-Aspartate 4-semialdehyde. L-Aspartate 4-semialdehyde + Orthophosphate + NADP+ <=> 4-Phospho-L-aspartate + NADPH + H+ (R02291, EC 1.2.1.11). Catalysed by aspartate-semialdehyde dehydrogenase: B932_1290.
  Links 2-Oxoglutarate + L-Phenylalanine and L-Glutamate + Phenylpyruvate. L-Phenylalanine + 2-Oxoglutarate <=> Phenylpyruvate + L-Glutamate (R00694, EC 2.6.1.1). Catalysed by aspartate aminotransferase: B932_2289, B932_2290.
  Links 2-Oxoglutarate + L-Tyrosine and L-Glutamate + 3-(4-Hydroxyphenyl)pyruvate. L-Tyrosine + 2-Oxoglutarate <=> 3-(4-Hydroxyphenyl)pyruvate + L-Glutamate (R00734, EC 2.6.1.1). Catalysed by aspartate aminotransferase: B932_2289, B932_2290.
  2-Oxoglutarate => Succinyl-CoA. 2-Oxoglutarate + CoA + NAD+ <=> Succinyl-CoA + CO2 + NADH + H+ (R08549, EC 1.2.1.105). Catalysed by 2-oxoglutarate dehydrogenase E1 component: B932_1286; dihydrolipoyl dehydrogenase: B932_2706; 2-oxoglutarate dehydrogenase E2 component (dihydrolipoamide succinyltransferase): B932_1057.
  2-Oxoadipate => Glutaryl-CoA. 2-Oxoadipate + CoA + NAD+ <=> Glutaryl-CoA + CO2 + NADH + H+ (R01933, EC 1.2.1.-). Catalysed by dihydrolipoyl dehydrogenase: B932_2706; 2-oxoglutarate dehydrogenase E2 component (dihydrolipoamide succinyltransferase): B932_1057.
  Pyruvate => Acetyl-CoA. Pyruvate + CoA + NAD+ <=> Acetyl-CoA + CO2 + NADH + H+ (R00209, EC 1.2.1.104). Catalysed by pyruvate dehydrogenase E1 component subunit alpha: B932_2709; pyruvate dehydrogenase E1 component subunit beta: B932_2708; dihydrolipoyl dehydrogenase: B932_2706; pyruvate dehydrogenase E2 component (dihydrolipoyllysine-residue acetyltransferase): B932_2707.
  3-Methyl-2-oxobutanoic acid => 2-Methylpropanoyl-CoA. 3-Methyl-2-oxobutanoic acid + CoA + NAD+ <=> 2-Methylpropanoyl-CoA + CO2 + NADH + H+ (R01210, EC 1.2.1.25). Catalysed by dihydrolipoyl dehydrogenase: B932_2706.
  2-Oxobutanoate <=> (S)-2-Aminobutanoate. (S)-2-Aminobutanoate + 2-Oxoglutarate <=> 2-Oxobutanoate + L-Glutamate (R10991, EC 2.6.1.42). Catalysed by branched-chain amino acid aminotransferase: B932_1920.
  (S)-3-Methyl-2-oxopentanoic acid => (S)-2-Methylbutanoyl-CoA. (S)-3-Methyl-2-oxopentanoic acid + CoA + NAD+ <=> (S)-2-Methylbutanoyl-CoA + CO2 + NADH + H+ (R03171, EC 1.2.1.25). Catalysed by dihydrolipoyl dehydrogenase: B932_2706.
  Oxaloacetate <=> L-Aspartate. L-Aspartate + 2-Oxoglutarate <=> Oxaloacetate + L-Glutamate (R00355, EC 2.6.1.1). Catalysed by aspartate aminotransferase: B932_2289, B932_2290.
  alpha-Isopropylmalate => (2R,3S)-3-Isopropylmalate. (2R,3S)-3-Isopropylmalate <=> alpha-Isopropylmalate (R10170, EC 4.2.1.33). Catalysed by 3-isopropylmalate/(R)-2-methylmalate dehydratase large subunit: B932_2286; 3-isopropylmalate/(R)-2-methylmalate dehydratase small subunit: B932_2287.
  (2R,3S)-3-Isopropylmalate => 4-Methyl-2-oxopentanoate. (2R,3S)-3-Isopropylmalate + NAD+ <=> 4-Methyl-2-oxopentanoate + CO2 + NADH + H+ (R10052, EC 1.1.1.85). Catalysed by 3-isopropylmalate dehydrogenase: B932_2288.
  4-Methyl-2-oxopentanoate <=> L-Leucine. L-Leucine + 2-Oxoglutarate <=> 4-Methyl-2-oxopentanoate + L-Glutamate (R01090, EC 2.6.1.42). Catalysed by branched-chain amino acid aminotransferase: B932_1920.
  4-Methyl-2-oxopentanoate => 3-Methylbutanoyl-CoA. 4-Methyl-2-oxopentanoate + CoA + NAD+ <=> 3-Methylbutanoyl-CoA + CO2 + NADH + H+ (R01651, EC 1.2.1.25). Catalysed by dihydrolipoyl dehydrogenase: B932_2706.
  2-(2'-Methylthio)ethylmalic acid <=> 3-(2'-Methylthio)ethylmalic acid (R08620, EC 4.2.1.170). Catalysed by 3-isopropylmalate/(R)-2-methylmalate dehydratase large subunit: B932_2286.
  Links 2-Oxo-5-methylthiopentanoic acid and Homomethionine. 2-Oxo-5-methylthiopentanoic acid + L-Amino acid <=> Homomethionine + 2-Oxo acid (R08622, EC 2.6.1.-). Catalysed by branched-chain amino acid aminotransferase: B932_1920.
  2-(3'-Methylthio)propylmalic acid <=> 3-(3'-Methylthio)propylmalic acid (R08624, EC 4.2.1.170). Catalysed by 3-isopropylmalate/(R)-2-methylmalate dehydratase large subunit: B932_2286.
  Links 2-Oxo-6-methylthiohexanoic acid and Dihomomethionine. 2-Oxo-6-methylthiohexanoic acid + L-Amino acid <=> Dihomomethionine + 2-Oxo acid (R08626, EC 2.6.1.-). Catalysed by branched-chain amino acid aminotransferase: B932_1920.
  2-(4'-Methylthio)butylmalic acid <=> 3-(4'-Methylthio)butylmalic acid (R08628, EC 4.2.1.170). Catalysed by 3-isopropylmalate/(R)-2-methylmalate dehydratase large subunit: B932_2286.
  2-(5'-Methylthio)pentylmalic acid <=> 3-(5'-Methylthio)pentylmalic acid (R08634, EC 4.2.1.170). Catalysed by 3-isopropylmalate/(R)-2-methylmalate dehydratase large subunit: B932_2286.
  2-(6'-Methylthio)hexylmalic acid <=> 3-(6'-Methylthio)hexylmalic acid (R08641, EC 4.2.1.170). Catalysed by 3-isopropylmalate/(R)-2-methylmalate dehydratase large subunit: B932_2286.
  2-(7'-Methylthio)heptylmalic acid <=> 3-(7'-Methylthio)heptylmalic acid (R08645, EC 4.2.1.170). Catalysed by 3-isopropylmalate/(R)-2-methylmalate dehydratase large subunit: B932_2286.

The pathway described above: 2-Oxocarboxylic acid metabolism - Gluconobacter oxydans H24
KEGG pathway goh01210
Class: Pathway map

2-Oxocarboxylic acids, also called 2-oxo acids and alpha-keto acids, are the most elementary set of metabolites that includes pyruvate (2-oxopropanoate), 2-oxobutanoate, oxaloacetate (2-oxosuccinate) and 2-oxoglutarate. This diagram illustrates the architecture of chain extension and modification reaction modules for 2-oxocarboxylic acids. The chain extension module RM001 is a tricarboxylic pathway where acetyl-CoA derived carbon is used to extend the chain length by one. The chain modification modules RM002 (including RM032) and RM033, together with a reductive amination step (RC00006 or RC00036), generate basic and branched-chain amino acids, respectively. The modification module RM030 is used in the biosynthesis of glucosinolates, a class of plant secondary metabolites, for conversion to oxime followed by addition of thio-glucose moiety. Furthermore, the chain extension from 2-oxoadipate to 2-oxosuberate is followed by coenzyme B biosynthesis in methonogenic archaea.

Modules complete in this genome:
  Valine/isoleucine biosynthesis, pyruvate => valine / 2-oxobutanoate => isoleucine (M00019)
  Ornithine biosynthesis, glutamate => ornithine (M00028)
  Citrate cycle, first carbon oxidation, oxaloacetate => 2-oxoglutarate (M00010)
  Leucine biosynthesis, 2-oxoisovalerate => 2-oxoisocaproate (M00432)
  Pyruvate oxidation, pyruvate => acetyl-CoA (M00307)
